BTH_iAH991_w_gprs_copy (wbryant/incognito): Arginine and proline metabolism
Organism: Bacteroides thetaiotaomicron VPI-5482
27 reactions and 35 genes.
The model file names no subsystems; reactions are grouped by the subsystem or pathway that their identifiers have in BiGG, VMH, KEGG or MetaCyc, so a group may be only a fragment of its pathway.

reaction | equation | compartment | EC | gene rule | PMID
ACODA: acetylornithine deacetylase | H2O + N2-Acetyl-L-ornithine -> Acetate + Ornithine | cytoplasm | 3.5.1.14, 3.5.1.16 | BT_3549 | -
HYPSUCORNS: putative succinylornithine synthesis (hypothetical reaction) | Ornithine + Succinate -> H2O + N2-Succinyl-L-ornithine | cytoplasm | - | - | -
SUCORNTC: N-succinyl-L-ornithine transcarbamylase | Carbamoyl phosphate + N2-Succinyl-L-ornithine -> phosphate + N-succinyl-L-citrulline | cytoplasm | - | BT_3717 | -
SUCCITRDSs: N-succinyl-L-citrulline desuccinylase (spontaneous) | H2O + N-succinyl-L-citrulline -> H+ + L-Citrulline + Succinate | cytoplasm | - | - | -
ORNTA: ornithine transaminase | 2-Oxoglutarate + Ornithine -> L-Glutamate + L-Glutamate 5-semialdehyde | cytoplasm | 2.6.1.13 | BT_3758 | -
ACGS: N-acetylglutamate synthase | L-Glutamate + Acetyl-CoA -> H+ + CoA + N-Acetyl-L-glutamate | cytoplasm | 2.3.1.1 | - | -
ACGK: acetylglutamate kinase | ATP(4-) + N-Acetyl-L-glutamate -> ADP + N-Acetyl-L-glutamyl 5-phosphate | cytoplasm | 2.7.2.8 | BT_3395 | -
AGPR: N-acetyl-g-glutamyl-phosphate reductase | NADP+ + phosphate + N-Acetyl-L-glutamate 5-semialdehyde <-> H+ + NADPH + N-Acetyl-L-glutamyl 5-phosphate | cytoplasm | 1.2.1.38 | BT_3759 | -
ACOTA: acetylornithine transaminase | 2-Oxoglutarate + N2-Acetyl-L-ornithine <-> L-Glutamate + N-Acetyl-L-glutamate 5-semialdehyde | cytoplasm | 2.6.1.11 | BT_3758 | -
GLU5K: glutamate 5-kinase | L-Glutamate + ATP(4-) -> ADP + L-Glutamate 5-phosphate | cytoplasm | 2.7.2.11 | BT_3719 | -
G5SD: glutamate-5-semialdehyde dehydrogenase | H+ + NADPH + L-Glutamate 5-phosphate -> NADP+ + phosphate + L-Glutamate 5-semialdehyde | cytoplasm | 1.2.1.41 | BT_3718 | -
G5SADs: L-glutamate 5-semialdehyde dehydratase (spontaneous) | L-Glutamate 5-semialdehyde <-> H2O + H+ + 1-Pyrroline-5-carboxylate | cytoplasm | - | - | -
P5CD: 1-pyrroline-5-carboxylate dehydrogenase | 2 H2O + NAD+ + 1-Pyrroline-5-carboxylate -> H+ + L-Glutamate + NADH | cytoplasm | 1.2.1.88, 1.5.1.12 | BT_3115 | -
P5CRyr: L-ProlineNADP+ 5-oxidoreductase | NADP+ + L-Proline <-> 2 H+ + NADPH + 1-Pyrroline-5-carboxylate | cytoplasm | - | BT_1902 or BT_3757 | -
AMPTASEPG: aminopeptidase (pro-gly) | H2O + L-Prolinylglycine -> Glycine + L-Proline | cytoplasm | - | BT_3464 or BT_3926 or BT_3996 or BT_0149 or BT_4193 or BT_3254 or BT_1260 or BT_1261 or BT_1314 | -
PRO1x: L-ProlineNAD+ 5-oxidoreductase | NAD+ + L-Proline -> 2 H+ + NADH + 1-Pyrroline-5-carboxylate | cytoplasm | 1.5.1.2, 1.5.99.8 | BT_1902 or BT_3757 | -
PROD2: Proline dehydrogenase | L-Proline + FAD -> H+ + 1-Pyrroline-5-carboxylate + FADH2 | cytoplasm | 1.5.-.-, 1.5.99.8 | BT_3115 | -
ARGSL: argininosuccinate lyase | N(omega)-(L-Arginino)succinate <-> Fumarate + L-Arginine | cytoplasm | 4.3.2.1 | BT_3733 | -
ARGDC: arginine decarboxylase | H+ + L-Arginine -> CO2 + Agmatine | cytoplasm | 4.1.1.19 | BT_3394 | -
AGMD: Agmantine deiminase | H2O + Agmatine -> Ammonium + N-Carbamoylputrescine | cytoplasm | - | BT_0876 | -
NCPTRCA: N-Carbamoylputrescine amidase | H2O + 2 H+ + N-Carbamoylputrescine -> CO2 + Ammonium + Putrescine | cytoplasm | - | BT_0875 | -
CBPS: carbamoyl-phosphate synthase (glutamine-hydrolysing) | H2O + 2 ATP(4-) + Bicarbonate + L-Glutamine -> 2 H+ + L-Glutamate + phosphate + 2 ADP + Carbamoyl phosphate | cytoplasm | 6.3.5.5 | BT_0556 and BT_0557 and BT_3866 | -
EHGLAT: L-erythro-4-Hydroxyglutamate:2-oxoglutarate aminotransferase | 2-Oxoglutarate + L-erythro-4-Hydroxyglutamate -> L-Glutamate + 4-Hydroxy-2-oxoglutarate | cytoplasm | 2.6.1.23 | BT_0666 or BT_1077 or BT_1476 or BT_2415 or BT_3375 or BT_3720 or BT_3935 | -
MTAN: methylthioadenosine nucleosidase | H2O + 5-Methylthioadenosine -> Adenine + 5-Methylthio-D-ribose | cytoplasm | 3.2.2.16, 3.2.2.9 | BT_4451 | -
PROD3: Proline dehydrogenase (trans-4-Hydroxy-L-proline) | FAD + trans-4-Hydroxy-L-proline <-> H+ + L-1-Pyrroline-3-hydroxy-5-carboxylate + FADH2 | cytoplasm | - | BT_3115 | -
SPMDAT1: Spermidine acetyltransferase | Acetyl-CoA + Spermidine -> H+ + CoA + N1-Acetylspermidine | cytoplasm | 2.3.1.57 | BT_1079 | -
SPMDAT2: Spermidine acetyltransferase (N8) | Acetyl-CoA + Spermidine -> H+ + CoA + N8-Acetylspermidine | cytoplasm | 2.3.1.57, 2.6.1.29 | BT_1079 | -

Genes: BT_3395, BT_3549, BT_3758, BT_0876, BT_3759, BT_3464, BT_3926, BT_3996, BT_0149, BT_4193, BT_3254, BT_1260, BT_1261, BT_1314, BT_3394, BT_3733, BT_0556, BT_0557, BT_3866, BT_0666, BT_1077, BT_1476, BT_2415, BT_3375, BT_3720, BT_3935, BT_3718, BT_3719, BT_4451, BT_0875, BT_3115, BT_1902, BT_3757, BT_1079, BT_3717